A KEGG organism pathway
Organism: Rhizobium etli bv. phaseoli IE4803 (Prokaryotes > Bacteria > Alphaproteobacteria > Rhizobium)
Projected from a reference pathway through KEGG orthologs, so not all of it need apply to this organism.

## Reaction sequence 1
1) Phosphoenolpyruvate + CO2 => Oxaloacetate. Orthophosphate + Oxaloacetate <=> H2O + Phosphoenolpyruvate + CO2 (R00345, EC 4.1.1.31). Catalysed by phosphoenolpyruvate carboxylase: ppc (IE4803_CH02253).
2) Oxaloacetate => (S)-Malate. (S)-Malate + NAD+ <=> Oxaloacetate + NADH + H+ (R00342, EC 1.1.1.37). Catalysed by malate dehydrogenase: mdh (IE4803_CH04275).

## Reaction sequence 2
1) (S)-Malate <=> Pyruvate + CO2. (S)-Malate + NADP+ <=> Pyruvate + CO2 + NADPH + H+ (R00216, EC 1.1.1.40). Catalysed by malate dehydrogenase (oxaloacetate-decarboxylating)(NADP+): tme (IE4803_CH00418), IE4803_CH02398.
2) Pyruvate => Phosphoenolpyruvate. ATP + Pyruvate + Orthophosphate <=> AMP + Phosphoenolpyruvate + Diphosphate (R00206, EC 2.7.9.1). Catalysed by pyruvate, orthophosphate dikinase: ppdK (IE4803_CH01009).

## Reaction sequence 3 (genes listed for only part of it)
1) CO2 + D-Ribulose 1,5-bisphosphate => 3-Phospho-D-glycerate. Reaction R00024. No gene is listed for this step.
2) 3-Phospho-D-glycerate => 3-Phospho-D-glyceroyl phosphate. ATP + 3-Phospho-D-glycerate <=> ADP + 3-Phospho-D-glyceroyl phosphate (R01512, EC 2.7.2.3). Catalysed by phosphoglycerate kinase: pgk (IE4803_CH03856).
3) 3-Phospho-D-glyceroyl phosphate => D-Glyceraldehyde 3-phosphate. D-Glyceraldehyde 3-phosphate + Orthophosphate + NAD+ <=> 3-Phospho-D-glyceroyl phosphate + NADH + H+ (R01061, EC 1.2.1.12). Catalysed by glyceraldehyde 3-phosphate dehydrogenase (phosphorylating): gap (IE4803_CH03852).
4) D-Glyceraldehyde 3-phosphate <=> Glycerone phosphate (R01015, EC 5.3.1.1). Catalysed by triosephosphate isomerase (TIM): tpiA (IE4803_CH02203).
5) D-Glyceraldehyde 3-phosphate + Glycerone phosphate => D-Fructose 1,6-bisphosphate. D-Fructose 1,6-bisphosphate <=> Glycerone phosphate + D-Glyceraldehyde 3-phosphate (R01068, EC 4.1.2.13). Catalysed by fructose-bisphosphate aldolase, class I: IE4803_CH03857; fructose-bisphosphate aldolase, class II: cbbA (IE4803_CH03690).
6) D-Fructose 1,6-bisphosphate => D-Fructose 6-phosphate. Reaction R00762. No gene is listed for this step.
7) D-Fructose 6-phosphate + D-Glyceraldehyde 3-phosphate <=> D-Erythrose 4-phosphate + D-Xylulose 5-phosphate (R01067, EC 2.2.1.1). Catalysed by transketolase: IE4803_CH02444, IE4803_CH02445, cbbT (IE4803_CH03851), IE4803_PA00317, IE4803_PA00318.
8) D-Erythrose 4-phosphate + Glycerone phosphate => Sedoheptulose 1,7-bisphosphate. Sedoheptulose 1,7-bisphosphate <=> Glycerone phosphate + D-Erythrose 4-phosphate (R01829, EC 4.1.2.13). Catalysed by fructose-bisphosphate aldolase, class I: IE4803_CH03857; fructose-bisphosphate aldolase, class II: cbbA.
9) From the product of step 7: D-Erythrose 4-phosphate + D-Fructose 6-phosphate => Sedoheptulose 7-phosphate + D-Glyceraldehyde 3-phosphate. Sedoheptulose 7-phosphate + D-Glyceraldehyde 3-phosphate <=> D-Erythrose 4-phosphate + D-Fructose 6-phosphate (R08575, EC 2.2.1.2). Catalysed by transaldolase: tal (IE4803_CH04054).
10) From the product of step 8: Sedoheptulose 1,7-bisphosphate => Sedoheptulose 7-phosphate. Reaction R01845. No gene is listed for this step.
11) Sedoheptulose 7-phosphate + D-Glyceraldehyde 3-phosphate <=> D-Ribose 5-phosphate + D-Xylulose 5-phosphate (R01641, EC 2.2.1.1). Catalysed by transketolase: IE4803_CH02444, IE4803_CH02445, cbbT, IE4803_PA00317, IE4803_PA00318.
12) D-Ribose 5-phosphate <=> D-Ribulose 5-phosphate (R01056, EC 5.3.1.6). Catalysed by ribose 5-phosphate isomerase A: rpiA (IE4803_CH02422).
13) From the product of step 11: D-Xylulose 5-phosphate => D-Ribulose 5-phosphate. D-Ribulose 5-phosphate <=> D-Xylulose 5-phosphate (R01529, EC 5.1.3.1). Catalysed by ribulose-phosphate 3-epimerase: rpe (IE4803_CH02323).
14) D-Ribulose 5-phosphate => D-Ribulose 1,5-bisphosphate. Reaction R01523. No gene is listed for this step.

## Further reactions
- Oxaloacetate => Phosphoenolpyruvate. ATP + Oxaloacetate <=> ADP + Phosphoenolpyruvate + CO2 (R00341, EC 4.1.1.49). Catalysed by phosphoenolpyruvate carboxykinase (ATP): pckA (IE4803_CH00036).

Name of this pathway: Carbon fixation in photosynthetic organisms - Rhizobium etli bv. phaseoli IE4803
KEGG pathway rep00710
Class: Metabolism > Energy metabolism

## Modules complete in this genome
- CAM (Crassulacean acid metabolism), dark (M00168)
- CAM (Crassulacean acid metabolism), light (M00169)
